One subsystem of Achromobacter xylosoxidans GCA_001299195.1 (cristalzucsd/Achromobacter_xylosoxidans), a genome-scale metabolic model of Achromobacter xylosoxidans: 43 reactions and 40 genes.
The model file names no subsystems; reactions are grouped by the subsystem or pathway that their identifiers have in BiGG, VMH, KEGG or MetaCyc, so a group may be only a fragment of its pathway.

- Stearoyl-CoA (n-C18:0CoA) + FAD <-> FADH2 + Trans-Octadec-2-enoyl-CoA in the cytoplasm. Acyl-CoA dehydrogenase (octadecanoyl-CoA), encoded by G_CUI42609__46__1 [CUI42609.1].
- (S)-3-Hydroxyoctadecanoyl-CoA <-> Trans-Octadec-2-enoyl-CoA + H2O in the cytoplasm. 3-hydroxyacyl-CoA dehydratase (3-hydroxyoctadecanoyl-CoA) (EC 4.2.1.134, 4.2.1.17), encoded by G_CUJ06736__46__1 [CUJ06736.1] or G_CUJ06724__46__1 [CUJ06724.1] or G_CUJ47387__46__1 [CUJ47387.1] or G_CUJ13865__46__1 [CUJ13865.1] or G_CUJ42362__46__1 [CUJ42362.1] or G_CUI82028__46__1 [CUI82028.1] or G_CUI50771__46__1 [CUI50771.1] or G_CUI26800__46__1 [CUI26800.1] or G_CUI32498__46__1 [CUI32498.1] or G_CUI42647__46__1 [CUI42647.1] or G_CUI43001__46__1 [CUI43001.1] or G_CUJ18052__46__1 [CUJ18052.1].
- Octadecenoyl-CoA (n-C18:1CoA) <-> Trans-Octadec-2-enoyl-CoA in the cytoplasm. 3-cis-2-trans-enoyl-CoA isomerase (EC 5.3.3.8), encoded by G_CUI42647__46__1 [CUI42647.1].
- Dodecanoyl-CoA (n-C12:0CoA) + FAD <-> FADH2 + Trans-Dodec-2-enoyl-CoA in the cytoplasm. Acyl-CoA dehydrogenase (dodecanoyl-CoA) (EC 1.3.99.3, 1.3.99.-, 1.3.3.6, 1.3.8.8, 1.3.8.7), encoded by G_CUJ42338__46__1 [CUJ42338.1] or G_CUI26826__46__1 [CUI26826.1] or G_CUJ29677__46__1 [CUJ29677.1].
- (S)-3-Hydroxydodecanoyl-CoA <-> H2O + Trans-Dodec-2-enoyl-CoA in the cytoplasm. 3-hydroxyacyl-CoA dehydratase (3-hydroxydodecanoyl-CoA) (EC 4.2.1.17, 4.2.1.74), encoded by G_CUJ06736__46__1 [CUJ06736.1] or G_CUJ06724__46__1 [CUJ06724.1] or G_CUJ47387__46__1 [CUJ47387.1] or G_CUJ13865__46__1 [CUJ13865.1] or G_CUJ42362__46__1 [CUJ42362.1] or G_CUI82028__46__1 [CUI82028.1] or G_CUI50771__46__1 [CUI50771.1] or G_CUI26800__46__1 [CUI26800.1] or G_CUI32498__46__1 [CUI32498.1] or G_CUI42647__46__1 [CUI42647.1] or G_CUI43001__46__1 [CUI43001.1] or G_CUJ18052__46__1 [CUJ18052.1].
- Octanoyl-CoA (n-C8:0CoA) + FAD <-> FADH2 + Trans-Oct-2-enoyl-CoA in the cytoplasm. Acyl-CoA dehydrogenase (octanoyl-CoA) (EC 1.3.99.3, 1.3.99.-, 1.3.3.6, 1.3.8.8, 1.3.8.7), encoded by G_CUJ42338__46__1 [CUJ42338.1] or G_CUI26826__46__1 [CUI26826.1] or G_CUJ29677__46__1 [CUJ29677.1].
- (S)-3-Hydroxyoctanoyl-CoA <-> H2O + Trans-Oct-2-enoyl-CoA in the cytoplasm. 3-hydroxyacyl-CoA dehydratase (3-hydroxyoctanoyl-CoA) (EC 4.2.1.17, 4.2.1.74), encoded by G_CUJ06736__46__1 [CUJ06736.1] or G_CUJ06724__46__1 [CUJ06724.1] or G_CUJ06724__46__1 [CUJ06724.1] or G_CUJ47387__46__1 [CUJ47387.1] or G_CUJ47387__46__1 [CUJ47387.1] or G_CUJ47387__46__1 [CUJ47387.1] or G_CUI82028__46__1 [CUI82028.1] or G_CUI82028__46__1 [CUI82028.1] or G_CUI26800__46__1 [CUI26800.1] or G_CUI42647__46__1 [CUI42647.1] or G_CUI42690__46__1 [CUI42690.1] or G_CUI43001__46__1 [CUI43001.1] or G_CUJ18052__46__1 [CUJ18052.1].
- Hexanoyl-CoA (n-C6:0CoA) + FAD <-> FADH2 + Trans-Hex-2-enoyl-CoA in the cytoplasm. Acyl-CoA dehydrogenase (hexanoyl-CoA) (EC 1.3.99.3), encoded by G_CUI42609__46__1 [CUI42609.1].
- (S)-3-Hydroxyhexanoyl-CoA <-> Trans-Hex-2-enoyl-CoA + H2O in the cytoplasm. 3-hydroxyacyl-CoA dehydratase (3-hydroxyhexanoyl-CoA) (EC 4.2.1.17, 4.2.1.74), encoded by G_CUJ06736__46__1 [CUJ06736.1] or G_CUJ06724__46__1 [CUJ06724.1] or G_CUJ06724__46__1 [CUJ06724.1] or G_CUJ47387__46__1 [CUJ47387.1] or G_CUJ47387__46__1 [CUJ47387.1] or G_CUJ47387__46__1 [CUJ47387.1] or G_CUI82028__46__1 [CUI82028.1] or G_CUI82028__46__1 [CUI82028.1] or G_CUI26800__46__1 [CUI26800.1] or G_CUI42647__46__1 [CUI42647.1] or G_CUI42690__46__1 [CUI42690.1] or G_CUI43001__46__1 [CUI43001.1] or G_CUJ18052__46__1 [CUJ18052.1].
- Decanoyl-CoA (n-C10:0CoA) + FAD <-> FADH2 + Trans-Dec-2-enoyl-CoA in the cytoplasm. Acyl-CoA dehydrogenase (decanoyl-CoA) (EC 1.3.99.3), encoded by G_CUI42609__46__1 [CUI42609.1].
- (S)-3-Hydroxydecanoyl-CoA <-> Trans-Dec-2-enoyl-CoA + H2O in the cytoplasm. 3-hydroxyacyl-CoA dehydratase (3-hydroxydecanoyl-CoA) (EC 4.2.1.17, 4.2.1.74), no gene assigned.
- Tetradecanoyl-CoA (n-C14:0CoA) + FAD <-> FADH2 + Trans-Tetradec-2-enoyl-CoA in the cytoplasm. Acyl-CoA dehydrogenase (tetradecanoyl-CoA) (EC 1.3.99.3, 1.3.8.9, 1.3.99.-, 1.3.3.6, 1.3.8.8, 1.3.8.7), encoded by G_CUJ42338__46__1 [CUJ42338.1] or G_CUI26826__46__1 [CUI26826.1] or G_CUJ29677__46__1 [CUJ29677.1].
- (S)-3-Hydroxytetradecanoyl-CoA <-> H2O + Trans-Tetradec-2-enoyl-CoA in the cytoplasm. 3-hydroxyacyl-CoA dehydratase (3-hydroxytetradecanoyl-CoA) (EC 4.2.1.17, 4.2.1.74), no gene assigned.
- Tetradecenoyl-CoA (n-C14:1CoA) <-> Trans-Tetradec-2-enoyl-CoA in the cytoplasm. 3-cis-2-trans-enoyl-CoA isomerase (EC 5.3.3.8), encoded by G_CUI42647__46__1 [CUI42647.1].
- H+ + 3-Oxooctadecanoyl-CoA + NADH <-> (S)-3-Hydroxyoctadecanoyl-CoA + NAD+ in the cytoplasm. 3-hydroxyacyl-CoA dehydrogenase (3-oxooctadecanoyl-CoA), peroxisomal (EC 1.1.1.35), encoded by G_CUJ06653__46__1 [CUJ06653.1] or G_CUI81791__46__1 [CUI81791.1] or G_CUI42690__46__1 [CUI42690.1] or G_CUJ36736__46__1 [CUJ36736.1].
- 3-Oxooctadecanoyl-CoA + CoA <-> Acetyl-CoA + Palmitoyl-CoA (n-C16:0CoA) in the cytoplasm. Acetyl-CoA acyltransferase (hexadecanoyl-CoA), (r), encoded by G_CUI42627__46__1 [CUI42627.1] or G_CUI34492__46__1 [CUI34492.1].
- Acetyl-CoA + ATP + Bicarbonate -> H+ + ADP + Phosphate + Malonyl CoA in the cytoplasm. Acetyl-CoA carboxylase (EC 6.4.1.2), encoded by (G_CUI86084__46__1 [CUI86084.1] and G_CUI97199__46__1 [CUI97199.1]) or G_CUJ41444__46__1 [CUJ41444.1] or G_CUI90057__46__1 [CUI90057.1].
- Malonyl CoA + Acyl carrier protein <-> Malonyl-[acyl-carrier protein] + CoA in the cytoplasm. Malonyl-CoA-ACP transacylase (EC 2.3.1.85, 2.3.1.86, 2.3.1.0, 2.3.1.39, 2.3.1.-), encoded by G_CUI85814__46__1 [CUI85814.1].
- H+ + Acetyl-ACP + Malonyl-[acyl-carrier protein] -> Acetoacetyl-ACP + CO2 + Acyl carrier protein in the cytoplasm. Beta-ketoacyl-ACP synthase (EC 2.3.1.180, 2.3.1.85, 2.3.1.86, 2.3.1.179, 2.3.1.-, 2.3.1.41), encoded by G_CUI85761__46__1 [CUI85761.1].
- Acetyl-CoA + Acyl carrier protein <-> Acetyl-ACP + CoA in the cytoplasm. Acetyl-CoA ACP transacylase (EC 2.3.1.180, 2.3.1.85, 2.3.1.86, 2.3.1.179, 2.3.1.-, 2.3.1.38, 2.3.1.41), encoded by G_CUI85761__46__1 [CUI85761.1] or G_CUI85834__46__1 [CUI85834.1] or G_CUI78827__46__1 [CUI78827.1].
- H+ + Malonyl-[acyl-carrier protein] -> Acetyl-ACP + CO2 in the cytoplasm. Malonyl-ACP decarboxylase (EC 4.1.1.87), encoded by G_CUI85761__46__1 [CUI85761.1].
- H+ + Acetyl-CoA + Malonyl-[acyl-carrier protein] -> Acetoacetyl-ACP + CoA + CO2 in the cytoplasm. Beta-ketoacyl-ACP synthase (2) (EC 2.3.1.180), encoded by G_CUI85834__46__1 [CUI85834.1].
- Acetyl-CoA + Tetradecanoyl-CoA (n-C14:0CoA) <-> 3-Oxohexadecanoyl-CoA + CoA in the cytoplasm. Acetyl-CoA C-acyltransferase (tetradecanoyl-CoA) (r) (EC 2.3.1.9, 2.3.1.16, 2.3.1.155), encoded by G_CUI88393__46__1 [CUI88393.1] or G_CUI82567__46__1 [CUI82567.1] or G_CUI26812__46__1 [CUI26812.1] or G_CUI37612__46__1 [CUI37612.1] or G_CUI37736__46__1 [CUI37736.1] or G_CUI42627__46__1 [CUI42627.1] or G_CUI42705__46__1 [CUI42705.1] or G_CUJ29656__46__1 [CUJ29656.1] or G_CUI34492__46__1 [CUI34492.1].
- 3-Oxohexadecanoyl-CoA + H+ + NADH <-> NAD+ + (S)-3-Hydroxyhexadecanoyl-CoA in the cytoplasm. 3-hydroxyacyl-CoA dehydrogenase (3-oxohexadecanoyl-CoA) (EC 1.1.1.35, 1.1.1.211), encoded by G_CUJ06653__46__1 [CUJ06653.1] or G_CUI81791__46__1 [CUI81791.1] or G_CUI26800__46__1 [CUI26800.1] or G_CUI26800__46__1 [CUI26800.1] or G_CUI42690__46__1 [CUI42690.1] or G_CUJ36736__46__1 [CUJ36736.1].
- (S)-3-Hydroxyhexadecanoyl-CoA <-> H2O + Trans-Hexadec-2-enoyl-CoA in the cytoplasm. 3-hydroxyacyl-CoA dehydratase (3-hydroxyhexadecanoyl-CoA) (EC 4.2.1.17, 4.2.1.74), encoded by G_CUI42647__46__1 [CUI42647.1].
- Palmitoyl-CoA (n-C16:0CoA) + FAD <-> FADH2 + Trans-Hexadec-2-enoyl-CoA in the cytoplasm. Acyl-CoA dehydrogenase (hexadecanoyl-CoA) (EC 1.3.99.3, 1.3.8.9, 1.3.99.-, 1.3.3.6, 1.3.8.8, 1.3.8.7), encoded by G_CUJ42338__46__1 [CUJ42338.1] or G_CUI26826__46__1 [CUI26826.1] or G_CUJ29677__46__1 [CUJ29677.1].
- Hexadecenoyl-CoA (n-C16:1CoA) <-> Trans-Hexadec-2-enoyl-CoA in the cytoplasm. 3-cis-2-trans-enoyl-CoA isomerase (EC 5.3.3.8), encoded by G_CUI42647__46__1 [CUI42647.1].
- Acetyl-CoA + Butanoyl-CoA <-> 3-Oxohexanoyl-CoA + CoA in the cytoplasm. Acetyl-CoA C-acyltransferase (butanoyl-CoA) (r) (EC 2.3.1.9, 2.3.1.16), encoded by G_CUI88393__46__1 [CUI88393.1] or G_CUI82567__46__1 [CUI82567.1] or G_CUI26812__46__1 [CUI26812.1] or G_CUI37612__46__1 [CUI37612.1] or G_CUI37736__46__1 [CUI37736.1] or G_CUI42627__46__1 [CUI42627.1] or G_CUI42705__46__1 [CUI42705.1] or G_CUJ29656__46__1 [CUJ29656.1] or G_CUI34492__46__1 [CUI34492.1].
- H+ + 3-Oxohexanoyl-CoA + NADH <-> NAD+ + (S)-3-Hydroxyhexanoyl-CoA in the cytoplasm. 3-hydroxyacyl-CoA dehydrogenase (3-oxohexanoyl-CoA) (EC 1.1.1.35, 1.1.1.211), encoded by G_CUJ06653__46__1 [CUJ06653.1] or G_CUI81791__46__1 [CUI81791.1] or G_CUI42690__46__1 [CUI42690.1] or G_CUJ36736__46__1 [CUJ36736.1].
- Acetyl-CoA + Hexanoyl-CoA (n-C6:0CoA) <-> 3-Oxooctanoyl-CoA + CoA in the cytoplasm. Acetyl-CoA C-acyltransferase (hexanoyl-CoA) (r) (EC 2.3.1.9), encoded by G_CUI34492__46__1 [CUI34492.1].
- H+ + 3-Oxooctanoyl-CoA + NADH <-> NAD+ + (S)-3-Hydroxyoctanoyl-CoA in the cytoplasm. 3-hydroxyacyl-CoA dehydrogenase (3-oxooctanoyl-CoA) (EC 1.1.1.35, 1.1.1.211), encoded by G_CUJ06653__46__1 [CUJ06653.1] or G_CUI81791__46__1 [CUI81791.1] or G_CUI26800__46__1 [CUI26800.1] or G_CUI42647__46__1 [CUI42647.1] or G_CUI42690__46__1 [CUI42690.1] or G_CUJ36736__46__1 [CUJ36736.1].
- Acetyl-CoA + Octanoyl-CoA (n-C8:0CoA) <-> 3-Oxodecanoyl-CoA + CoA in the cytoplasm. Acetyl-CoA C-acyltransferase (octanoyl-CoA) (r) (EC 2.3.1.9, 2.3.1.16), encoded by G_CUI88393__46__1 [CUI88393.1] or G_CUI82567__46__1 [CUI82567.1] or G_CUI26812__46__1 [CUI26812.1] or G_CUI37612__46__1 [CUI37612.1] or G_CUI37736__46__1 [CUI37736.1] or G_CUI42627__46__1 [CUI42627.1] or G_CUI42705__46__1 [CUI42705.1] or G_CUJ29656__46__1 [CUJ29656.1] or G_CUI34492__46__1 [CUI34492.1].
- H+ + 3-Oxodecanoyl-CoA + NADH <-> NAD+ + (S)-3-Hydroxydecanoyl-CoA in the cytoplasm. 3-hydroxyacyl-CoA dehydrogenase (3-oxodecanoyl-CoA) (EC 1.1.1.35, 1.1.1.211), encoded by G_CUJ06653__46__1 [CUJ06653.1] or G_CUI81791__46__1 [CUI81791.1] or G_CUI26800__46__1 [CUI26800.1] or G_CUI26800__46__1 [CUI26800.1] or G_CUI42690__46__1 [CUI42690.1] or G_CUJ36736__46__1 [CUJ36736.1].
- Acetyl-CoA + Decanoyl-CoA (n-C10:0CoA) <-> 3-Oxododecanoyl-CoA + CoA in the cytoplasm. Acetyl-CoA C-acyltransferase (decanoyl-CoA) (r) (EC 2.3.1.9), encoded by G_CUI34492__46__1 [CUI34492.1].
- H+ + 3-Oxododecanoyl-CoA + NADH <-> NAD+ + (S)-3-Hydroxydodecanoyl-CoA in the cytoplasm. 3-hydroxyacyl-CoA dehydrogenase (3-oxododecanoyl-CoA) (EC 1.1.1.35, 1.1.1.211), encoded by G_CUJ06653__46__1 [CUJ06653.1] or G_CUI81791__46__1 [CUI81791.1] or G_CUI26800__46__1 [CUI26800.1] or G_CUI26800__46__1 [CUI26800.1] or G_CUI42690__46__1 [CUI42690.1] or G_CUJ36736__46__1 [CUJ36736.1].
- Acetyl-CoA + Dodecanoyl-CoA (n-C12:0CoA) <-> 3-Oxotetradecanoyl-CoA + CoA in the cytoplasm. Acetyl-CoA C-acyltransferase (dodecanoyl-CoA) (r) (EC 2.3.1.9, 2.3.1.16), encoded by G_CUI88393__46__1 [CUI88393.1] or G_CUI82567__46__1 [CUI82567.1] or G_CUI26812__46__1 [CUI26812.1] or G_CUI37612__46__1 [CUI37612.1] or G_CUI37736__46__1 [CUI37736.1] or G_CUI42627__46__1 [CUI42627.1] or G_CUI42705__46__1 [CUI42705.1] or G_CUJ29656__46__1 [CUJ29656.1] or G_CUI34492__46__1 [CUI34492.1].
- H+ + 3-Oxotetradecanoyl-CoA + NADH <-> NAD+ + (S)-3-Hydroxytetradecanoyl-CoA in the cytoplasm. 3-hydroxyacyl-CoA dehydrogenase (3-oxotetradecanoyl-CoA) (EC 1.1.1.35, 1.1.1.211), encoded by G_CUJ06653__46__1 [CUJ06653.1] or G_CUI81791__46__1 [CUI81791.1] or G_CUI26800__46__1 [CUI26800.1] or G_CUI26800__46__1 [CUI26800.1] or G_CUI42690__46__1 [CUI42690.1] or G_CUJ36736__46__1 [CUJ36736.1].
- 2 Acetyl-CoA <-> Acetoacetyl-CoA + CoA in the cytoplasm. Acetyl-CoA C-acetyltransferase (EC 2.3.1.9), encoded by G_CUI34492__46__1 [CUI34492.1].
- H+ + Acetoacetyl-CoA + NADH <-> (S)-3-Hydroxybutanoyl-CoA + NAD+ in the cytoplasm. 3-hydroxyacyl-CoA dehydrogenase (acetoacetyl-CoA) (EC 1.1.1.35), encoded by G_CUJ06653__46__1 [CUJ06653.1] or G_CUI81791__46__1 [CUI81791.1] or G_CUI42690__46__1 [CUI42690.1] or G_CUJ36736__46__1 [CUJ36736.1] or G_CUI26800__46__1 [CUI26800.1] or G_CUI34728__46__1 [CUI34728.1] or G_CUI42647__46__1 [CUI42647.1].
- (S)-3-Hydroxybutanoyl-CoA <-> H2O + Crotonoyl-CoA in the cytoplasm. 3-hydroxyacyl-CoA dehydratase (3-hydroxybutanoyl-CoA) (EC 4.2.1.150, 4.2.1.17, 4.2.1.55), encoded by G_CUJ06736__46__1 [CUJ06736.1] or G_CUJ06724__46__1 [CUJ06724.1] or G_CUJ06724__46__1 [CUJ06724.1] or G_CUJ47387__46__1 [CUJ47387.1] or G_CUJ47387__46__1 [CUJ47387.1] or G_CUJ47387__46__1 [CUJ47387.1] or G_CUI82028__46__1 [CUI82028.1] or G_CUI82028__46__1 [CUI82028.1] or G_CUI26800__46__1 [CUI26800.1] or G_CUI42647__46__1 [CUI42647.1] or G_CUI42690__46__1 [CUI42690.1] or G_CUI43001__46__1 [CUI43001.1] or G_CUJ18052__46__1 [CUJ18052.1].
- FADH2 + Crotonoyl-CoA -> Butanoyl-CoA + FAD in the cytoplasm. Acyl-CoA dehydrogenase (butanoyl-CoA), encoded by G_CUI46727__46__1 [CUI46727.1].
- Butanoyl-CoA + FAD -> FADH2 + Crotonoyl-CoA in the cytoplasm. Acyl-CoA dehydrogenase (butanoyl-CoA) (EC 1.3.99.3, 1.3.8.1, 1.3.99.-, 1.3.3.6, 1.3.8.7), encoded by G_CUI46727__46__1 [CUI46727.1].
- Acetyl-CoA + Oxalate <-> Acetate + Oxalyl-CoA in the cytoplasm. Acetyl-CoA:oxalate CoA-transferase, encoded by G_CUJ06667__46__1 [CUJ06667.1].

Genes: G_CUI86084__46__1, G_CUI97199__46__1, G_CUJ41444__46__1, G_CUI90057__46__1, G_CUI85761__46__1, G_CUJ06653__46__1, G_CUI81791__46__1, G_CUI26800__46__1, G_CUI42690__46__1, G_CUJ36736__46__1, G_CUJ06736__46__1, G_CUJ06724__46__1, G_CUJ47387__46__1, G_CUI82028__46__1, G_CUI42647__46__1, G_CUI43001__46__1, G_CUJ18052__46__1, G_CUI85814__46__1, G_CUI85834__46__1, G_CUI78827__46__1, G_CUI88393__46__1, G_CUI82567__46__1, G_CUI26812__46__1, G_CUI37612__46__1, G_CUI37736__46__1, G_CUI42627__46__1, G_CUI42705__46__1, G_CUJ29656__46__1, G_CUI34492__46__1, G_CUJ13865__46__1, G_CUJ42362__46__1, G_CUI50771__46__1, G_CUI32498__46__1, G_CUI34728__46__1, G_CUJ42338__46__1, G_CUI26826__46__1, G_CUJ29677__46__1, G_CUI42609__46__1, G_CUI46727__46__1, G_CUJ06667__46__1

Subsystem: Membrane Lipid Metabolism